One subsystem of TRUNC_070 (petemeng/metagenomics-best-practices), a genome-scale metabolic model of an organism or community that the file does not name: 17 reactions and 3 genes.

1. D-fructose-1,6-bisphosphate D-glyceraldehyde-3-phosphate-lyase (glycerone-phosphate-forming), EC 4.1.2.13
   D-fructose-1,6-bisphosphate <=> Glycerone-phosphate + Glyceraldehyde3-phosphate  (cytosol)
   Genes: TRUNC_070__k141_55353_16
   KEGG R01068; MetaNetX MNXR99459

2. Sedoheptulose 1,7-bisphosphate D-glyceraldehyde-3-phosphate-lyase, EC 4.1.2.13
   Sedoheptulose 1,7-bisphosphate <=> Glycerone-phosphate + D-Erythrose4-phosphate  (cytosol)
   Genes: TRUNC_070__k141_55353_16
   KEGG R01829; MetaNetX MNXR99461

3. D-Fructose 1-phosphate D-glyceraldehyde-3-phosphate-lyase, EC 4.1.2.13
   D-fructose-1-phosphate <=> Glycerone-phosphate + D-Glyceraldehyde  (cytosol)
   Genes: TRUNC_070__k141_55353_16
   KEGG R02568; MetaNetX MNXR99460

4. beta-D-fructose-1,6-bisphosphate D-glyceraldehyde-3-phosphate-lyase (glycerone-phosphate-forming), EC 4.1.2.13
   1,6-di-O-phosphonato-beta-D-fructofuranose <=> Glycerone-phosphate + Glyceraldehyde3-phosphate  (cytosol)
   Genes: TRUNC_070__k141_55353_16

5. D-Fructose 6-phosphate:D-glyceraldehyde-3-phosphate glycolaldehyde transferase, EC 2.2.1.1
   D-fructose-6-phosphate + Glyceraldehyde3-phosphate <=> D-Xylulose5-phosphate + D-Erythrose4-phosphate  (cytosol)
   Genes: TRUNC_070__k141_55353_12
   KEGG R01067; MetaNetX MNXR106812

6. D-Ribulose-5-phosphate 3-epimerase, EC 5.1.3.1
   D-Ribulose5-phosphate <=> D-Xylulose5-phosphate  (cytosol)
   KEGG R01529; MetaNetX MNXR104083

7. Sedoheptulose-7-phosphate:D-glyceraldehyde-3-phosphate glycolaldehyde transferase, EC 2.2.1.1
   Glyceraldehyde3-phosphate + Sedoheptulose7-phosphate <=> ribose-5-phosphate + D-Xylulose5-phosphate  (cytosol)
   Genes: TRUNC_070__k141_55353_12
   MetaNetX MNXR107105

8. D-ribose-5-phosphate aldose-ketose-isomerase, EC 5.3.1.6
   ribose-5-phosphate <=> D-Ribulose5-phosphate  (cytosol)
   Genes: TRUNC_070__k141_33607_17
   MetaNetX MNXR106809

9. D-ribose-5-phosphate aldose-ketose-isomerase, EC 5.3.1.6
   alpha-D-Ribose 5-phosphate <=> D-Ribulose5-phosphate  (cytosol)
   Genes: TRUNC_070__k141_33607_17

10. sedoheptulose-7-phosphate:D-glyceraldehyde-3-phosphate glycolaldehydetransferase, EC 2.2.1.1
   ribose-5-phosphate + Aminofructose 6-phosphate <=> Sedoheptulose7-phosphate + Iminoerythrose 4-phosphate  (cytosol)
   Genes: TRUNC_070__k141_55353_12
   MetaNetX MNXR110376

11. D-Sedoheptulose-7-phosphate:thiamin diphosphate glycolaldehydetransferase, EC 2.2.1.1
   TPP + Sedoheptulose7-phosphate <=> ribose-5-phosphate + 2-(1,2-Dihydroxyethyl)-TPP  (cytosol)
   Genes: TRUNC_070__k141_55353_12
   MetaNetX MNXR110600

12. D-xylulose-5-phosphate:thiamin diphosphate glycolaldehydetransferase, EC 2.2.1.1
   TPP + D-Xylulose5-phosphate <=> Glyceraldehyde3-phosphate + 2-(1,2-Dihydroxyethyl)-TPP  (cytosol)
   Genes: TRUNC_070__k141_55353_12
   KEGG R06861; MetaNetX MNXR110598

13. Sedoheptulose-7-phosphate:D-glyceraldehyde-3-phosphate glycolaldehyde transferase, EC 2.2.1.1
   Glyceraldehyde3-phosphate + Sedoheptulose7-phosphate <=> D-Xylulose5-phosphate + alpha-D-Ribose 5-phosphate  (cytosol)
   Genes: TRUNC_070__k141_55353_12

14. beta-D-Fructose 6-phosphate:D-glyceraldehyde-3-phosphate glycolaldehyde transferase, EC 2.2.1.1
   Glyceraldehyde3-phosphate + 6-O-phosphonato-beta-D-fructofuranose <=> D-Xylulose5-phosphate + D-Erythrose4-phosphate  (cytosol)
   Genes: TRUNC_070__k141_55353_12

15. sedoheptulose-7-phosphate:D-glyceraldehyde-3-phosphate glycolaldehydetransferase, EC 2.2.1.1
   Aminofructose 6-phosphate + alpha-D-Ribose 5-phosphate <=> Sedoheptulose7-phosphate + Iminoerythrose 4-phosphate  (cytosol)
   Genes: TRUNC_070__k141_55353_12

16. D-Sedoheptulose-7-phosphate:thiamin diphosphate glycolaldehydetransferase, EC 2.2.1.1
   TPP + Sedoheptulose7-phosphate <=> 2-(1,2-Dihydroxyethyl)-TPP + alpha-D-Ribose 5-phosphate  (cytosol)
   Genes: TRUNC_070__k141_55353_12

17. Ribulose Phosphate 3 Epimerase, EC 5.1.3.1
   L-ribulose-5-phosphate <=> L-Xylulose 5-phosphate  (cytosol)

Subsystem: formaldehyde assimilation II (assimilatory RuMP Cycle)